Faecalibacterium_SEED_model (itsamit/Type-2-diabetes): Alanine, aspartate and glutamate metabolism
Organism: an organism or community that the file does not name
12 reactions and 17 genes.
The model file names no subsystems; reactions are grouped by the subsystem or pathway that their identifiers have in BiGG, VMH, KEGG or MetaCyc, so a group may be only a fragment of its pathway.

reaction | equation | compartment | EC | gene rule | PMID
L-Aspartate:ammonia ligase (AMP-forming) | ATP + NH3 + L-Aspartate => PPi + AMP + 2 H+ + L-Asparagine | cytosol_0 | 6.3.1.1, 6.3.5.4 | fig|6666666.1102738.peg.1783 | -
Carbon dioxide ammonia ligase ADP forming carbamate phosphorylating | H2O + 2 ATP + CO2 + NH3 <=> 2 ADP + Phosphate + 3 H+ + Carbamoylphosphate | cytosol_0 | 6.3.4.16, 6.3.4.16- | fig|6666666.1102738.peg.383 | -
L-Citrulline:L-aspartate ligase (AMP-forming) | ATP + L-Aspartate + Citrulline <=> PPi + AMP + 2 H+ + L-Argininosuccinate | cytosol_0 | 6.3.4.5 | fig|6666666.1102738.peg.3166 or fig|6666666.1102738.peg.35 | -
2 Nomega L argininosuccinate arginine lyase fumarate forming | L-Argininosuccinate <=> L-Arginine + Fumarate | cytosol_0 | 4.3.2.1 | fig|6666666.1102738.peg.36 | -
L-aspartate:L-glutamine amido-ligase (AMP-forming) | H2O + ATP + L-Aspartate + L-Glutamine => PPi + AMP + L-Glutamate + 2 H+ + L-Asparagine | cytosol_0 | 6.3.5.4 | fig|6666666.1102738.peg.2853 | -
L-Glutamate:ammonia ligase (ADP-forming) | ATP + NH3 + L-Glutamate => ADP + Phosphate + L-Glutamine + H+ | cytosol_0 | 6.3.1.2 | fig|6666666.1102738.peg.380 or fig|6666666.1102738.peg.381 | -
L-Glutamine amidohydrolase | H2O + L-Glutamine => NH3 + L-Glutamate | cytosol_0 | 3.5.1.2, 3.5.1.38, 6.3.5.4 | fig|6666666.1102738.peg.1404 | -
L-Glutamate:NADP+ oxidoreductase (deaminating) | H2O + NADP + L-Glutamate <=> NADPH + NH3 + 2-Oxoglutarate + H+ | cytosol_0 | 1.4.1.3, 1.4.1.4 | fig|6666666.1102738.peg.1478 | -
L-Aspartate:2-oxoglutarate aminotransferase | 2-Oxoglutarate + L-Aspartate <=> L-Glutamate + Oxaloacetate | cytosol_0 | 2.6.1.1 | fig|6666666.1102738.peg.2596 or fig|6666666.1102738.peg.92 or fig|6666666.1102738.peg.962 | -
L glutamate 1 carboxy lyase 4 aminobutanoate forming | L-Glutamate + H+ => CO2 + GABA | cytosol_0 | 4.1.1.15 | fig|6666666.1102738.peg.1392 | -
L-Glutamate:NADP+ oxidoreductase (transaminating) | NADP + 2 L-Glutamate <=> NADPH + 2-Oxoglutarate + L-Glutamine + H+ | cytosol_0 | 1.4.1.13 | fig|6666666.1102738.peg.1474 and (fig|6666666.1102738.peg.1475 or fig|6666666.1102738.peg.3100) | -
L glutamine D fructose 6 phosphate isomerase deaminating | D-fructose-6-phosphate + L-Glutamine => D-Glucosamine phosphate + L-Glutamate | cytosol_0 | 2.6.1.16 | unknown gene | -